Transport, extracellular in Clostridium perfringens NCTC 8239 (part 3 of 3)
Subsystem of AGORA2 Clostridium perfringens NCTC 8239, a genome-scale metabolic model of Clostridium perfringens NCTC 8239, version 2.01. It holds 485 reactions and 114 genes.

reaction | equation | compartment | EC | gene rule | PMID
O2t5i: O2 transport in via diffusion | O2 [extracellular space] -> O2 [cytosol] | several | - | - | -
ODSM_EGLTMN_GLCt: transport of D-Glucuronate O-Desmethylepigalantamine Glucuronide | O-Desmethylepigalantamine Glucuronide [extracellular space] -> O-Desmethylepigalantamine Glucuronide [cytosol] | several | - | 451757.5.1749_58.peg | -
ODSM_EGLTMNte: beta-glucuronidase reaction product export O-Desmethylepigalantamine | O-Desmethylepigalantamine [cytosol] -> O-Desmethylepigalantamine [extracellular space] | several | - | - | -
ODSM_GLTMN_GLCt: transport of D-Glucuronate O-Desmethylgalantamine Glucuronide | O-Desmethylgalantamine Glucuronide [extracellular space] -> O-Desmethylgalantamine Glucuronide [cytosol] | several | - | 451757.5.1749_58.peg | -
ODSM_GLTMNte: beta-glucuronidase reaction product export O-Desmethylgalantamine | O-Desmethylgalantamine [cytosol] -> O-Desmethylgalantamine [extracellular space] | several | - | - | -
OH_ETR_GLCt: transport of D-Glucuronate Etravarine Monohydroxylated Glucuronide (M7) | Etravarine Monohydroxylated Glucuronide (M7) [extracellular space] -> Etravarine Monohydroxylated Glucuronide (M7) [cytosol] | several | - | 451757.5.1749_58.peg | -
OH_ETRte: beta-glucuronidase reaction product export Etravarine Monohydroxylated (M1  M2  M3) | Etravarine Monohydroxylated (M1, M2, M3) [cytosol] -> Etravarine Monohydroxylated (M1, M2, M3) [extracellular space] | several | - | - | -
OH_PBL_GLCt: transport of D-Glucuronate Phenobarbital O-Glucuronide | Phenobarbital O-Glucuronide [extracellular space] -> Phenobarbital O-Glucuronide [cytosol] | several | - | 451757.5.1749_58.peg | -
OH_PBLte: beta-glucuronidase reaction product export P-Hydroxyphenobarbital | P-Hydroxyphenobarbital [cytosol] -> P-Hydroxyphenobarbital [extracellular space] | several | - | - | -
PHEt2r: L-phenylalanine reversible transport via proton symport | proton [extracellular space] + L-phenylalanine [extracellular space] <-> proton [cytosol] + L-phenylalanine [cytosol] | several | - | - | -
PHPPA_GLCt: transport of D-Glucuronate 3-(3-hydroxyphenyl)propionate glucuronide | 3-(3-Hydroxyphenyl)Propionate Glucuronide [extracellular space] -> 3-(3-Hydroxyphenyl)Propionate Glucuronide [cytosol] | several | - | 451757.5.1749_58.peg | -
PHPPAte: beta-glucuronidase reaction product export 3-(3-hydroxyphenyl)propionate | p-hydroxyphenylpropionic acid [cytosol] -> p-hydroxyphenylpropionic acid [extracellular space] | several | - | - | -
PHTN_GLCt: transport of D-Glucuronate Phenacetin Glucuronide | Phenacetin Glucuronide [extracellular space] -> Phenacetin Glucuronide [cytosol] | several | - | 451757.5.1749_58.peg | -
PIabc: phosphate transport via ABC system | ATP [cytosol] + Water [cytosol] + hydrogenphosphate [extracellular space] -> ADP [cytosol] + proton [cytosol] + 2 hydrogenphosphate [cytosol] | several | 3.6.3.27 | AC7_RS13570 and (AC7_RS13565 or AC7_RS13560) and AC7_RS13580 and AC7_RS13575 | -
PIt6b: Transport of Orthophosphate | proton [extracellular space] + hydrogenphosphate [extracellular space] <-> proton [cytosol] + hydrogenphosphate [cytosol] | several | 3.2.1.18 | AC7_RS04635 | -
PNTOabc: Pantothenate transport via ECF transporter | ATP [cytosol] + Water [cytosol] + (R)-Pantothenate [extracellular space] -> ADP [cytosol] + proton [cytosol] + hydrogenphosphate [cytosol] + (R)-Pantothenate [cytosol] | several | - | - | -
PPAt2r: Propionate transport via proton symport reversible | proton [cytosol] + Propionate [cytosol] <-> proton [extracellular space] + Propionate [extracellular space] | several | - | - | -
PPIte: Diphosphate exporter | Diphosphate [cytosol] -> Diphosphate [extracellular space] | several | - | AC7_RS04635 | -
PROB_GLCt: transport of D-Glucuronate Probenecid Acyl Beta-D-Glucuronide | Probenecid Acyl Beta-D-Glucuronide [extracellular space] -> Probenecid Acyl Beta-D-Glucuronide [cytosol] | several | - | 451757.5.1749_58.peg | -
PROBte: beta-glucuronidase reaction product export Probenecid | Probenecid [cytosol] -> Probenecid [extracellular space] | several | - | - | -
PRONT_GLCt: transport of D-Glucuronate Prontosil Glucuronide | Prontosil Glucuronide [extracellular space] -> Prontosil Glucuronide [cytosol] | several | - | 451757.5.1749_58.peg | -
PRONTte: beta-glucuronidase reaction product export Prontosil | Prontosil [cytosol] -> Prontosil [extracellular space] | several | - | - | -
PROPL_GLCt: transport of D-Glucuronate Propranolol Glucuronide | Propranolol Glucuronide [extracellular space] -> Propranolol Glucuronide [cytosol] | several | - | 451757.5.1749_58.peg | -
PROPLte: beta-glucuronidase reaction product export Propranolol | Propranolol [cytosol] -> Propranolol [extracellular space] | several | - | - | -
PROabc: L-proline transport via ABC system | ATP [cytosol] + Water [cytosol] + L-proline [extracellular space] -> ADP [cytosol] + proton [cytosol] + hydrogenphosphate [cytosol] + L-proline [cytosol] | several | - | AC7_RS04765 or AC7_RS04760 | -
PRX_MII_GLCt: transport of D-Glucuronate Paroxetine Mii Glucuronide | Paroxetine Mii Glucuronide [extracellular space] -> Paroxetine Mii Glucuronide [cytosol] | several | - | 451757.5.1749_58.peg | -
PRX_MIIte: beta-glucuronidase reaction product export Paroxetine Mii | Paroxetine Mii [cytosol] -> Paroxetine Mii [extracellular space] | several | - | - | -
PRX_MI_GLCt: transport of D-Glucuronate Paroxetine Mi Glucuronide | Paroxetine Mi Glucuronide [extracellular space] -> Paroxetine Mi Glucuronide [cytosol] | several | - | 451757.5.1749_58.peg | -
PRX_MIte: beta-glucuronidase reaction product export Paroxetine Mi | Paroxetine Mi [cytosol] -> Paroxetine Mi [extracellular space] | several | - | - | -
PTRCabc: Putrescine-ABC transport | ATP [cytosol] + Water [cytosol] + Putrescine [extracellular space] -> ADP [cytosol] + proton [cytosol] + hydrogenphosphate [cytosol] + Putrescine [cytosol] | several | 3.6.3.31 | unknown genes and AC7_RS00915 and unknown gene and AC7_RS00910 and AC7_RS00920 and AC7_RS00905 | -
PTVSTGLUCt: transport of D-Glucuronate pitavastatin-glucuronide | pitavastatin-glucuronide [extracellular space] -> pitavastatin-glucuronide [cytosol] | several | - | 451757.5.1749_58.peg | -
PTVSTte: beta-glucuronidase reaction product export pitavastatin | pitavastatin [cytosol] -> pitavastatin [extracellular space] | several | - | - | -
PVSGLUCt: transport of D-Glucuronate pravastatin glucuronide | pravastatin glucuronide [extracellular space] -> pravastatin glucuronide [cytosol] | several | - | 451757.5.1749_58.peg | -
PVSte: beta-glucuronidase reaction product export pravastatin | pravastatin [cytosol] -> pravastatin [extracellular space] | several | - | - | -
PYDAMabc: Pyridoxamine transport via ECF transporter | ATP [cytosol] + Water [cytosol] + Pyridoxamine [extracellular space] -> ADP [cytosol] + proton [cytosol] + hydrogenphosphate [cytosol] + Pyridoxamine [cytosol] | several | - | - | -
R406_GLCt: transport of D-Glucuronate Lactam N-Glucuronide Of R406 | Lactam N-Glucuronide Of R406 [extracellular space] -> Lactam N-Glucuronide Of R406 [cytosol] | several | - | 451757.5.1749_58.peg | -
R406te: beta-glucuronidase reaction product export R406 | R406 [cytosol] -> R406 [extracellular space] | several | - | - | -
R529_GLCt: transport of D-Glucuronate Glucuronide R529 | Glucuronide R529 [extracellular space] -> Glucuronide R529 [cytosol] | several | - | 451757.5.1749_58.peg | -
R529te: beta-glucuronidase reaction product export R529 | R529 [cytosol] -> R529 [extracellular space] | several | - | - | -
REGFNB_GLCt: Transport of regorafenib-glucuronide | regorafenib-N-ß-glucuronide [extracellular space] -> regorafenib-N-ß-glucuronide [cytosol] | several | - | 451757.5.1749_58.peg | -
REGFNBte: beta-glucuronidase reaction product export regorafenib | Regorafenib [cytosol] -> Regorafenib [extracellular space] | several | - | - | -
REP_GLCt: transport of D-Glucuronate Repaglinide Acyl-Beta-D-Glucuronide | Repaglinide Acyl-Beta-D-Glucuronide [extracellular space] -> Repaglinide Acyl-Beta-D-Glucuronide [cytosol] | several | - | 451757.5.1749_58.peg | -
REPte: beta-glucuronidase reaction product export Repaglinide | Repaglinide [cytosol] -> Repaglinide [extracellular space] | several | - | - | -
RIBFLVt2r: riboflavin transport in via proton symport reversible | proton [extracellular space] + Riboflavin [extracellular space] <-> proton [cytosol] + Riboflavin [cytosol] | several | - | AC7_RS01900 | -
RMNt2: L-rhamnose transport via proton symport | proton [extracellular space] + L-Rhamnose [extracellular space] <-> proton [cytosol] + L-Rhamnose [cytosol] | several | - | - | -
RPN_104557_CB_GLCt: transport of D-Glucuronate SKF 104557 Carbamyl Glucuronide | SKF 104557 Carbamyl Glucuronide [extracellular space] -> SKF 104557 Carbamyl Glucuronide [cytosol] | several | - | 451757.5.1749_58.peg | -
RPN_104557te: beta-glucuronidase reaction product export SKF 104557  (N-Despropyl Ropinirole) | SKF 104557 (N-Despropyl Ropinirole) [cytosol] -> SKF 104557 (N-Despropyl Ropinirole) [extracellular space] | several | - | - | -
RPN_96990_GLCt: transport of D-Glucuronate SKF 96990 Glucuronide | SKF 96990 Glucuronide [extracellular space] -> SKF 96990 Glucuronide [cytosol] | several | - | 451757.5.1749_58.peg | -
RPN_96990te: beta-glucuronidase reaction product export SKF 96990 | SKF 96990 [cytosol] -> SKF 96990 [extracellular space] | several | - | - | -
RPN_OH_GLCt: transport of D-Glucuronate SKF 89124 Glucuronide | SKF 89124 Glucuronide [extracellular space] -> SKF 89124 Glucuronide [cytosol] | several | - | 451757.5.1749_58.peg | -
RPN_OHte: beta-glucuronidase reaction product export Hydroxy Ropinirole | Hydroxy Ropinirole [cytosol] -> Hydroxy Ropinirole [extracellular space] | several | - | - | -
RSVGLUCt: transport of D-Glucuronate rosuvastatin-glucuronide | rosuvastatin-glucuronide [extracellular space] -> rosuvastatin-glucuronide [cytosol] | several | - | 451757.5.1749_58.peg | -
RSVte: beta-glucuronidase reaction product export rosuvastatin | rosuvastatin [cytosol] -> rosuvastatin [extracellular space] | several | - | - | -
R_6OH_WARF_GLCt: transport of D-Glucuronate R-6-Hydroxywarfarin Glucuronate | R-6-Hydroxywarfarin Glucuronate [extracellular space] -> R-6-Hydroxywarfarin Glucuronate [cytosol] | several | - | 451757.5.1749_58.peg | -
R_6OH_WARFte: beta-glucuronidase reaction product export R-6-Hydroxywarfarin | R-6-Hydroxywarfarin [cytosol] -> R-6-Hydroxywarfarin [extracellular space] | several | - | - | -
R_7OH_WARF_GLCt: transport of D-Glucuronate R-7-Hydroxy Warfarin Glucuronate | R-7-Hydroxy Warfarin Glucuronate [extracellular space] -> R-7-Hydroxy Warfarin Glucuronate [cytosol] | several | - | 451757.5.1749_58.peg | -
R_7OH_WARFte: beta-glucuronidase reaction product export R-7-Hydroxywarfarin | R-7-Hydroxywarfarin [cytosol] -> R-7-Hydroxywarfarin [extracellular space] | several | - | - | -
R_8OH_WARF_GLCt: transport of D-Glucuronate R-8-Hydroxywarfarin Glucuronate | R-8-Hydroxywarfarin Glucuronate [extracellular space] -> R-8-Hydroxywarfarin Glucuronate [cytosol] | several | - | 451757.5.1749_58.peg | -
R_8OH_WARFte: beta-glucuronidase reaction product export R-8-Hydroxywarfarin | R-8-Hydroxywarfarin [cytosol] -> R-8-Hydroxywarfarin [extracellular space] | several | - | - | -
SALCpts: salicin transport via PEP:Pyr PTS | Phosphoenolpyruvate [cytosol] + Salicin [extracellular space] -> Pyruvate [cytosol] + Salicin 6-phosphate [cytosol] | several | - | unknown genes and AC7_RS06230 | -
SBTpts: D sorbitol transport via PEPPyr PTS | Phosphoenolpyruvate [cytosol] + D-glucitol [extracellular space] -> Pyruvate [cytosol] + D-Sorbitol 6-phosphate [cytosol] | several | - | unknown genes and AC7_RS06230 and unknown gene | -
SB_611855te: beta-glucuronidase reaction product export Sb-611855 (Intermediate Of M3) | Sb-611855 (Intermediate Of M3) [cytosol] -> Sb-611855 (Intermediate Of M3) [extracellular space] | several | - | - | -
SB_Yte: beta-glucuronidase reaction product export Sb_Y (Intermediate Of M4) | Sb_Y (Intermediate Of M4) [cytosol] -> Sb_Y (Intermediate Of M4) [extracellular space] | several | - | - | -
SCH_488128t: transport of D-Glucuronate SCH 488128 | SCH 488128 [extracellular space] -> SCH 488128 [cytosol] | several | - | 451757.5.1749_58.peg | -
SCH_57871_GLCt: transport of D-Glucuronate SCH 57871 Glucuronide | SCH 57871 Glucuronide [extracellular space] -> SCH 57871 Glucuronide [cytosol] | several | - | 451757.5.1749_58.peg | -
SCH_57871te: beta-glucuronidase reaction product export SCH 57871 | SCH 57871 [cytosol] -> SCH 57871 [extracellular space] | several | - | - | -
SERt2r: L-serine reversible transport via proton symport | proton [extracellular space] + L-serine [extracellular space] <-> proton [cytosol] + L-serine [cytosol] | several | - | - | -
SFND_1689_GLCt: transport of D-Glucuronate Nw 1689 Acyl Glucuronide | Nw 1689 Acyl Glucuronide [extracellular space] -> Nw 1689 Acyl Glucuronide [cytosol] | several | - | 451757.5.1749_58.peg | -
SFND_1689te: beta-glucuronidase reaction product export Nw 1689 (N-Dealkylated Safinamide) | Nw 1689 (N-Dealkylated Safinamide) [cytosol] -> Nw 1689 (N-Dealkylated Safinamide) [extracellular space] | several | - | - | -
SFTZ_GLCt: transport of D-Glucuronate Sulfathiazole Glucuronide | Sulfathiazole Glucuronide [extracellular space] -> Sulfathiazole Glucuronide [cytosol] | several | - | 451757.5.1749_58.peg | -
SFTZte: beta-glucuronidase reaction product export Sulfathiazole | Sulfathiazole [cytosol] -> Sulfathiazole [extracellular space] | several | - | - | -
SHEMEabc: Siroheme transport via ABC system | ATP [cytosol] + Water [cytosol] + Siroheme [extracellular space] -> ADP [cytosol] + proton [cytosol] + hydrogenphosphate [cytosol] + Siroheme [cytosol] | several | - | - | -
SIMVGLUCt: transport of D-Glucuronate simvastatin-acyl-glucuronide | simvastatin-acyl-glucuronide [extracellular space] -> simvastatin-acyl-glucuronide [cytosol] | several | - | 451757.5.1749_58.peg | -
SMAP_GLCt: transport of D-Glucuronate 2-Sulfamoylacetylphenol Glucuronide | 2-Sulfamoylacetylphenol Glucuronide [extracellular space] -> 2-Sulfamoylacetylphenol Glucuronide [cytosol] | several | - | 451757.5.1749_58.peg | -
SMAPte: beta-glucuronidase reaction product export 2-Sulfamoylacetylphenol | 2-Sulfamoylacetylphenol [cytosol] -> 2-Sulfamoylacetylphenol [extracellular space] | several | - | - | -
SMVACIDte: beta-glucuronidase reaction product export simvastatin dihydroxy acid form | simvastatin dihydroxy acid form [cytosol] -> simvastatin dihydroxy acid form [extracellular space] | several | - | - | -
SN38Gt: transport of D-Glucuronate SN38 glucuronide | SN38 glucuronide [extracellular space] -> SN38 glucuronide [cytosol] | several | - | 451757.5.1749_58.peg | -
SN38te: beta-glucuronidase reaction product export SN-38 (active metabolite of irinotecan) | SN-38 [cytosol] -> SN-38 [extracellular space] | several | - | - | -
SO4t2: sulfate transport in via proton symport | proton [extracellular space] + sulfate [extracellular space] <-> proton [cytosol] + sulfate [cytosol] | several | - | AC7_RS07205 | -
SPMDabc: spermidine transport via ABC system | ATP [cytosol] + Water [cytosol] + Spermidine [extracellular space] -> ADP [cytosol] + proton [cytosol] + hydrogenphosphate [cytosol] + Spermidine [cytosol] | several | 3.6.3.31 | unknown gene and AC7_RS00910 and AC7_RS00920 and AC7_RS00905 and unknown genes and AC7_RS00915 | -
SPZ_GLCt: transport of D-Glucuronate Sulfinpyrazone Glucuronide | Sulfinpyrazone Glucuronide [extracellular space] -> Sulfinpyrazone Glucuronide [cytosol] | several | - | 451757.5.1749_58.peg | -
SPZ_SFN_GLCt: transport of D-Glucuronate Sulfinpyrazone Sulfone Glucuronide | Sulfinpyrazone Sulfone Glucuronide [extracellular space] -> Sulfinpyrazone Sulfone Glucuronide [cytosol] | several | - | 451757.5.1749_58.peg | -
SPZ_SFNte: beta-glucuronidase reaction product export Sulfinpyrazone Sulfone | Sulfinpyrazone Sulfone [cytosol] -> Sulfinpyrazone Sulfone [extracellular space] | several | - | - | -
SPZte: beta-glucuronidase reaction product export Sulfinpyrazone | Sulfinpyrazone [cytosol] -> Sulfinpyrazone [extracellular space] | several | - | - | -
STG_M3t: transport of D-Glucuronate Sitagliptin M3 (Ether Glucuronide Conjugate Of A Hydroxylated Derivative) | Sitagliptin M3 (Ether Glucuronide Conjugate Of A Hydroxylated Derivative) [extracellular space] -> Sitagliptin M3 (Ether Glucuronide Conjugate Of A Hydroxylated Derivative) [cytosol] | several | - | 451757.5.1749_58.peg | -
STG_M4t: transport of D-Glucuronate Sitagliptin M4 (N-Carbomyl Glucuronide Conjugate) | Sitagliptin M4 (N-Carbomyl Glucuronide Conjugate) [extracellular space] -> Sitagliptin M4 (N-Carbomyl Glucuronide Conjugate) [cytosol] | several | - | 451757.5.1749_58.peg | -
STGte: beta-glucuronidase reaction product export Sitagliptin | Sitagliptin [cytosol] -> Sitagliptin [extracellular space] | several | - | - | -
STYSabc: stachyose transport via ABC system (import) | ATP [cytosol] + Water [cytosol] + Stachyose [extracellular space] -> ADP [cytosol] + proton [cytosol] + hydrogenphosphate [cytosol] + Stachyose [cytosol] | several | - | - | -
SUCCt2r: succinate transport via proton symport | proton [extracellular space] + Succinate [extracellular space] <-> proton [cytosol] + Succinate [cytosol] | several | - | AC7_RS08140 | -
SUCpts: sucrose transport via PEP:Pyr PTS | Phosphoenolpyruvate [cytosol] + Sucrose [extracellular space] -> Pyruvate [cytosol] + Sucrose 6-phosphate [cytosol] | several | 2.7.1.69 | AC7_RS07465 and AC7_RS06230 and unknown gene and AC7_RS07465 | -
S_4OH_WARF_GLCt: transport of D-Glucuronate S-4-Hydroxywarfarin Glucuronate | S-4-Hydroxywarfarin Glucuronate [extracellular space] -> S-4-Hydroxywarfarin Glucuronate [cytosol] | several | - | 451757.5.1749_58.peg | -
S_4OH_WARFte: beta-glucuronidase reaction product export S-4-Hydroxywarfarin | S-4-Hydroxywarfarin [cytosol] -> S-4-Hydroxywarfarin [extracellular space] | several | - | - | -
S_6OH_WARF_GLCt: transport of D-Glucuronate S-6-Hydroxywarfarin Glucuronate | S-6-Hydroxywarfarin Glucuronate [extracellular space] -> S-6-Hydroxywarfarin Glucuronate [cytosol] | several | - | 451757.5.1749_58.peg | -
S_6OH_WARFte: beta-glucuronidase reaction product export S-6-Hydroxywarfarin | S-6-Hydroxywarfarin [cytosol] -> S-6-Hydroxywarfarin [extracellular space] | several | - | - | -
TATt: transport of D-Glucuronate N-(2-Methyl-3-Chlorophenyl)-Anthranilic Acid | N-(2-Methyl-3-Chlorophenyl)-Anthranilic Acid [extracellular space] -> N-(2-Methyl-3-Chlorophenyl)-Anthranilic Acid [cytosol] | several | - | 451757.5.1749_58.peg | -
TGZ_GLCt: transport of D-Glucuronate Troglitazone Glucuronide | Troglitazone Glucuronide [extracellular space] -> Troglitazone Glucuronide [cytosol] | several | - | 451757.5.1749_58.peg | -
TGZte: beta-glucuronidase reaction product export Troglitazone | Troglitazone [cytosol] -> Troglitazone [extracellular space] | several | - | - | -
THMt3: Thiamine Transport in via Proton Antiport | proton [cytosol] + Thiamin [extracellular space] <-> proton [extracellular space] + Thiamin [cytosol] | several | - | - | -
THRt2r: L-threonine reversible transport via proton symport | proton [extracellular space] + L-threonine [extracellular space] <-> proton [cytosol] + L-threonine [cytosol] | several | - | - | -
THSACMPte: beta-glucuronidase reaction product export thiomethyl-sulphoxide-conjugate-acetaminophen | thiomethyl-sulphoxide-conjugate-acetaminophen [cytosol] -> thiomethyl-sulphoxide-conjugate-acetaminophen [extracellular space] | several | - | - | -
TLF_A_1Ate: beta-glucuronidase reaction product export Tolfenamic Acid 1A | Tolfenamic Acid 1A [cytosol] -> Tolfenamic Acid 1A [extracellular space] | several | - | - | -
TLF_A_1Bte: beta-glucuronidase reaction product export Tolfenamic Acid 1B | Tolfenamic Acid 1B [cytosol] -> Tolfenamic Acid 1B [extracellular space] | several | - | - | -
TLF_A_1Xte: beta-glucuronidase reaction product export Tolfenamic Acid 1X | Tolfenamic Acid 1X [cytosol] -> Tolfenamic Acid 1X [extracellular space] | several | - | - | -
TLF_A_2Ate: beta-glucuronidase reaction product export Tolfenamic Acid 2A | Tolfenamic Acid 2A [cytosol] -> Tolfenamic Acid 2A [extracellular space] | several | - | - | -
TLF_A_2te: beta-glucuronidase reaction product export Tolfenamic Acid 2 | Tolfenamic Acid 2 [cytosol] -> Tolfenamic Acid 2 [extracellular space] | several | - | - | -
TLF_A_3te: beta-glucuronidase reaction product export Tolfenamic Acid 3 | Tolfenamic Acid 3 [cytosol] -> Tolfenamic Acid 3 [extracellular space] | several | - | - | -
TLF_A_4te: beta-glucuronidase reaction product export Tolfenamic Acid 4 | Tolfenamic Acid 4 [cytosol] -> Tolfenamic Acid 4 [extracellular space] | several | - | - | -
TLF_A_M1t: transport of D-Glucuronate N-(2-Hydroxymethyl-3-Chlorophenyl)-Anthranilic Acid | N-(2-Hydroxymethyl-3-Chlorophenyl)-Anthranilic Acid [extracellular space] -> N-(2-Hydroxymethyl-3-Chlorophenyl)-Anthranilic Acid [cytosol] | several | - | 451757.5.1749_58.peg | -
TLF_A_M2t: transport of D-Glucuronate N-(2-Hydroxymethyl-3-Chloro-4-Hydroxyphenyl)-Anthranilic Acid | N-(2-Hydroxymethyl-3-Chloro-4-Hydroxyphenyl)-Anthranilic Acid [extracellular space] -> N-(2-Hydroxymethyl-3-Chloro-4-Hydroxyphenyl)-Anthranilic Acid [cytosol] | several | - | 451757.5.1749_58.peg | -
TLF_A_M3t: transport of D-Glucuronate N-(2-Formyl-3-Chlorophenyl) Anthranilic Acid | N-(2-Formyl-3-Chlorophenyl) Anthranilic Acid [extracellular space] -> N-(2-Formyl-3-Chlorophenyl) Anthranilic Acid [cytosol] | several | - | 451757.5.1749_58.peg | -
TLF_A_M4At: transport of D-Glucuronate Tolfenamic Acid M4A | Tolfenamic Acid M4A [extracellular space] -> Tolfenamic Acid M4A [cytosol] | several | - | 451757.5.1749_58.peg | -
TLF_A_M4t: transport of D-Glucuronate N-(2-Methyl-3- Chloro-4-Hydroxyphenyl)-Anthranilic Acid | N-(2-Methyl-3- Chloro-4-Hydroxyphenyl)-Anthranilic Acid [extracellular space] -> N-(2-Methyl-3- Chloro-4-Hydroxyphenyl)-Anthranilic Acid [cytosol] | several | - | 451757.5.1749_58.peg | -
TLF_A_M5At: transport of D-Glucuronate Tolfenamic Acid M5A | Tolfenamic Acid M5A [extracellular space] -> Tolfenamic Acid M5A [cytosol] | several | - | 451757.5.1749_58.peg | -
TLF_A_M5Bt: transport of D-Glucuronate Tolfenamic Acid M5B | Tolfenamic Acid M5B [extracellular space] -> Tolfenamic Acid M5B [cytosol] | several | - | 451757.5.1749_58.peg | -
TLF_A_M6t: transport of D-Glucuronate N-(2-Carboxy-3-Chlorophenyl)-Anthranilic Acid | N-(2-Carboxy-3-Chlorophenyl)-Anthranilic Acid [extracellular space] -> N-(2-Carboxy-3-Chlorophenyl)-Anthranilic Acid [cytosol] | several | - | 451757.5.1749_58.peg | -
TLF_A_M9t: transport of D-Glucuronate N-(2-Methyl-3-Chloro-4-Metoxyphenyl)-Anthranilic Acid | N-(2-Methyl-3-Chloro-4-Metoxyphenyl)-Anthranilic Acid [extracellular space] -> N-(2-Methyl-3-Chloro-4-Metoxyphenyl)-Anthranilic Acid [cytosol] | several | - | 451757.5.1749_58.peg | -
TLF_Ate: beta-glucuronidase reaction product export Tolfenamic Acid | Tolfenamic Acid [cytosol] -> Tolfenamic Acid [extracellular space] | several | - | - | -
TLMS_GLCt: transport of D-Glucuronate Telmisartan Glucuronide | Telmisartan Glucuronide [extracellular space] -> Telmisartan Glucuronide [cytosol] | several | - | 451757.5.1749_58.peg | -
TLMSte: beta-glucuronidase reaction product export Telmisartan | Telmisartan [cytosol] -> Telmisartan [extracellular space] | several | - | - | -
TMACMPte: beta-glucuronidase reaction product export thiomethyl-conjugate-acetaminophen | thiomethyl-conjugate-acetaminophen [cytosol] -> thiomethyl-conjugate-acetaminophen [extracellular space] | several | - | - | -
TOLCP_AC_GLCt: transport of D-Glucuronate Tolcapone N-Acetyl Amino Glucuronide | Tolcapone N-Acetyl Amino Glucuronide [extracellular space] -> Tolcapone N-Acetyl Amino Glucuronide [cytosol] | several | - | 451757.5.1749_58.peg | -
TOLCP_ACte: beta-glucuronidase reaction product export Tolcapone N-Acetyl Amino Metabolite | Tolcapone N-Acetyl Amino Metabolite [cytosol] -> Tolcapone N-Acetyl Amino Metabolite [extracellular space] | several | - | - | -
TOLCP_AM_GLCt: transport of D-Glucuronate Tolcapone Amine Glucuronide | Tolcapone Amine Glucuronide [extracellular space] -> Tolcapone Amine Glucuronide [cytosol] | several | - | 451757.5.1749_58.peg | -
TOLCP_AMte: beta-glucuronidase reaction product export Tolcapone Amine Derivative | Tolcapone Amine Derivative [cytosol] -> Tolcapone Amine Derivative [extracellular space] | several | - | - | -
TOLCP_GLCt: transport of D-Glucuronate Tolcapone 3-Beta-D-Glucuronide | Tolcapone 3-Beta-D-Glucuronide [extracellular space] -> Tolcapone 3-Beta-D-Glucuronide [cytosol] | several | - | 451757.5.1749_58.peg | -
TOLCPte: beta-glucuronidase reaction product export Tolcapone?è | Tolcapone [cytosol] -> Tolcapone [extracellular space] | several | - | - | -
TPNOHte: beta-glucuronidase reaction product export Tempol Hydroxylamine | Tempol Hydroxylamine [cytosol] -> Tempol Hydroxylamine [extracellular space] | several | - | - | -
TPNO_1GLC_4Gt: transport of D-Glucuronate Tempol 1-O-Glucuronide And 4-O-Glucoside | Tempol 1-O-Glucuronide And 4-O-Glucoside [extracellular space] -> Tempol 1-O-Glucuronide And 4-O-Glucoside [cytosol] | several | - | 451757.5.1749_58.peg | -
TPNO_4GLCt: transport of D-Glucuronate Tempol 4-O-Glucuronide | Tempol 4-O-Glucuronide [extracellular space] -> Tempol 4-O-Glucuronide [cytosol] | several | - | 451757.5.1749_58.peg | -
TPNO_4Gte: beta-glucuronidase reaction product export Tempol 4-O-Glucoside | Tempol 4-O-Glucoside [cytosol] -> Tempol 4-O-Glucoside [extracellular space] | several | - | - | -
TREpts: trehalose transport via PEP:Pyr PTS | Phosphoenolpyruvate [cytosol] + Trehalose [extracellular space] -> Pyruvate [cytosol] + alpha,alpha-Trehalose 6-phosphate [cytosol] | several | 2.7.1.69 | unknown gene and AC7_RS06230 and AC7_RS04745 and AC7_RS04745 | -
TRPt2r: L-tryptophan reversible transport via proton symport | proton [extracellular space] + L-tryptophan [extracellular space] <-> proton [cytosol] + L-tryptophan [cytosol] | several | - | AC7_RS13835 | -
TSACMGLUCt: transport of D-Glucuronate thiomethyl-sulphoxide-acetaminophen-glucuronide | thiomethyl-sulphoxide-acetaminophen-glucuronide [extracellular space] -> thiomethyl-sulphoxide-acetaminophen-glucuronide [cytosol] | several | - | 451757.5.1749_58.peg | -
TYRt2r: L-tyrosine reversible transport via proton symport | proton [extracellular space] + L-tyrosine [extracellular space] <-> proton [cytosol] + L-tyrosine [cytosol] | several | - | - | -
URAt2r: uracil transport in via proton symport reversible | proton [extracellular space] + uracil [extracellular space] <-> proton [cytosol] + uracil [cytosol] | several | - | AC7_RS07320 or AC7_RS08560 | -
VALt2r: L-valine reversible transport via proton symport | proton [extracellular space] + L-valine [extracellular space] <-> proton [cytosol] + L-valine [cytosol] | several | - | AC7_RS05400 or AC7_RS13540 or AC7_RS11640 | -
XYLabc: D-xylose transport via ABC system | ATP [cytosol] + Water [cytosol] + aldehydo-D-xylose [extracellular space] -> ADP [cytosol] + proton [cytosol] + hydrogenphosphate [cytosol] + aldehydo-D-xylose [cytosol] | several | - | - | -
ZNabc: zinc transport via ABC system | ATP [cytosol] + Water [cytosol] + Zinc [extracellular space] -> ADP [cytosol] + proton [cytosol] + hydrogenphosphate [cytosol] + Zinc [cytosol] | several | 3.6.3.5 | AC7_RS07100 and AC7_RS07095 and unknown gene | -
estriolup: Transport of estriol-16-glucuronide | 16-Glucuronide-estriol [extracellular space] -> 16-Glucuronide-estriol [cytosol] | several | - | 451757.5.1749_58.peg | -
r1026: ATP-Binding Cassette (ABC) Tcdb:3.A.1.201.2 | ATP [cytosol] + glycochenodeoxycholate [cytosol] + Water [cytosol] -> ADP [cytosol] + glycochenodeoxycholate [extracellular space] + proton [cytosol] + hydrogenphosphate [cytosol] | several | - | - | -
r2137: Major Facilitator(MFS) TCDB:2.A.1.14.6 | Chloride [extracellular space] <-> Chloride [cytosol] | several | - | - | -
t7ACZP: 7-Aminoclonazepam transport, reversible, hypothetical reaction | 7-Aminoclonazepam [extracellular space] <-> 7-Aminoclonazepam [cytosol] | several | - | - | -
tANZP: 7-Amino Nitrozepam transport, reversible, hypothetical reaction | 7-Amino Nitrozepam [extracellular space] <-> 7-Amino Nitrozepam [cytosol] | several | - | - | -
tCZP: Clonazepam transport, reversible, hypothetical reaction | Clonazepam [extracellular space] <-> Clonazepam [cytosol] | several | - | - | -
tNCAP: Nitrosochloramphenicol transport, reversible, hypothetical reaction | Nitrosochloramphenicol [extracellular space] <-> Nitrosochloramphenicol [cytosol] | several | - | - | -
tNZP: Nitrazepam transport, reversible, hypothetical reaction | Nitrazepam, Benzalin, Neozepam [extracellular space] <-> Nitrazepam, Benzalin, Neozepam [cytosol] | several | - | - | -
CHLPHNCLte: beta-glucuronidase reaction product export Chloramphenicol | Chloramphenicol [cytosol] -> Chloramphenicol [extracellular space] | several | - | - | -
tCAP: Chloramphenicol transport, reversible, hypothetical reaction | Chloramphenicol [extracellular space] <-> Chloramphenicol [cytosol] | several | - | - | -
Cuabc: Copper transport via ABC system | ATP [cytosol] + Cu2+ [extracellular space] + Water [cytosol] -> ADP [cytosol] + Cu2+ [cytosol] + proton [cytosol] + hydrogenphosphate [cytosol] | several | 3.6.3.4 | AC7_RS04775 | -
Cut1: Copper export via ATPase | ATP [cytosol] + Cu2+ [cytosol] + Water [cytosol] -> ADP [cytosol] + Cu2+ [extracellular space] + proton [cytosol] + hydrogenphosphate [cytosol] | several | 3.6.3, 3.6.3.4 | AC7_RS04775 | -
HKt: H+/K+ Gastric/Non-Gastric P-ATPase And ABC ATPase | ATP [cytosol] + Water [cytosol] + potassium [extracellular space] -> ADP [cytosol] + proton [extracellular space] + potassium [cytosol] + hydrogenphosphate [cytosol] | several | 3.6.3.10, 3.6.3.12 | AC7_RS02705 or AC7_RS02710 or AC7_RS02700 | -
Kt1r: potassium transport via uniport reversible (facilitated diffusion) | potassium [extracellular space] <-> potassium [cytosol] | several | - | - | -
Kt3: potassium proton antiporter irreversible | proton [extracellular space] + potassium [cytosol] -> proton [cytosol] + potassium [extracellular space] | several | - | AC7_RS00505 or AC7_RS00500 | -
HST_3_GLCt: transport of D-Glucuronate Hesperetin 3-O-Glucuronide (Aglycone Of Hesperidin) | Hesperetin 3-O-Glucuronide (Aglycone Of Hesperidin) [extracellular space] -> Hesperetin 3-O-Glucuronide (Aglycone Of Hesperidin) [cytosol] | several | - | 451757.5.1749_58.peg | -
HST_3_GLCte: beta-glucuronidase reaction product export Hesperetin 3-O-Glucuronide (Aglycone Of Hesperidin) | Hesperetin 3-O-Glucuronide (Aglycone Of Hesperidin) [cytosol] -> Hesperetin 3-O-Glucuronide (Aglycone Of Hesperidin) [extracellular space] | several | - | - | -
HST_7_GLCt: transport of D-Glucuronate Hesperetin 7-O-Glucuronide (Aglycone Of Hesperidin) | Hesperetin 7-O-Glucuronide (Aglycone Of Hesperidin) [extracellular space] -> Hesperetin 7-O-Glucuronide (Aglycone Of Hesperidin) [cytosol] | several | - | 451757.5.1749_58.peg | -
HST_7_GLCte: beta-glucuronidase reaction product export Hesperetin 7-O-Glucuronide (Aglycone Of Hesperidin) | Hesperetin 7-O-Glucuronide (Aglycone Of Hesperidin) [cytosol] -> Hesperetin 7-O-Glucuronide (Aglycone Of Hesperidin) [extracellular space] | several | - | - | -
MG2abc: magnesium transport via ABC system | ATP [cytosol] + Water [cytosol] + magnesium [extracellular space] -> ADP [cytosol] + proton [cytosol] + magnesium [cytosol] + hydrogenphosphate [cytosol] | several | 3.6.3.2 | - | -
MGt5: magnesium transport in/out via permease (no H+) | magnesium [cytosol] <-> magnesium [extracellular space] | several | - | (WP_003471484.1 or mgtE or I6G60_RS02795) or (AC7_RS12545 or AC7_RS10415) | -
RIBABCte: D-ribose transport out via ABC system | ATP [cytosol] + Water [cytosol] + D-ribose [cytosol] -> ADP [cytosol] + proton [cytosol] + hydrogenphosphate [cytosol] + D-ribose [extracellular space] | several | - | AC7_RS12755 and AC7_RS12760 and AC7_RS12750 and AC7_RS12745 | -
RIBabc: D-ribose transport via ABC system | ATP [cytosol] + Water [cytosol] + D-ribose [extracellular space] -> ADP [cytosol] + proton [cytosol] + hydrogenphosphate [cytosol] + D-ribose [cytosol] | several | 3.6.3.17 | AC7_RS12745 and AC7_RS12750 and AC7_RS12760 and AC7_RS12755 | -
TLF_A_M5t: transport of D-Glucuronate N-(2-Methyl-3-Chloro-5-Hydroxyphenyl)-Anthranilic Acid | N-(2-Methyl-3-Chloro-5-Hydroxyphenyl)-Anthranilic Acid [extracellular space] -> N-(2-Methyl-3-Chloro-5-Hydroxyphenyl)-Anthranilic Acid [cytosol] | several | - | 451757.5.1749_58.peg | -
TLF_A_M5te: beta-glucuronidase reaction product export N-(2-Methyl-3-Chloro-5-Hydroxyphenyl)-Anthranilic Acid | N-(2-Methyl-3-Chloro-5-Hydroxyphenyl)-Anthranilic Acid [cytosol] -> N-(2-Methyl-3-Chloro-5-Hydroxyphenyl)-Anthranilic Acid [extracellular space] | several | - | - | -